HOT1A3_Union_nogap_model_SEED_model (wosnat/HOT1A3-model): Geraniol degradation
Organism: an organism or community that the file does not name
10 reactions and 21 genes.
The model file names no subsystems; reactions are grouped by the subsystem or pathway that their identifiers have in BiGG, VMH, KEGG or MetaCyc, so a group may be only a fragment of its pathway.

1. 3-hydroxy-5-methylhex-4-enoyl-CoA hydro-lyase, EC 4.2.1.-, 4.2.1.17
   H2O + (2E)-5-Methylhexa-2,4-dienoyl-CoA <-> 3-Hydroxy-5-methylhex-4-enoyl-CoA  (cytosol_0)
   Genes: ACZ81_RS14040 or ACZ81_RS00075 or ACZ81_RS02650 or ACZ81_RS08710 or ACZ81_RS12490 or ACZ81_RS06160

2. 3-hydroxy-5-methylhex-4-enoyl-CoA:NAD+ oxidoreductase, EC 1.1.1.35
   NAD + 3-Hydroxy-5-methylhex-4-enoyl-CoA <-> NADH + H+ + 5-Methyl-3-oxo-4-hexenoyl-CoA  (cytosol_0)
   Genes: ACZ81_RS02650 or ACZ81_RS06160 or ACZ81_RS08650

3. 3-methylcrotonyl-CoA:acetyl-CoA C-acyltransferase, EC 2.3.1.-, 2.3.1.16
   CoA + 5-Methyl-3-oxo-4-hexenoyl-CoA <-> Acetyl-CoA + H+ + Dimethylacryloyl-CoA  (cytosol_0)
   Genes: ACZ81_RS08655 or ACZ81_RS05590 or ACZ81_RS13925 or ACZ81_RS08280 or ACZ81_RS02645 or ACZ81_RS06155 or ACZ81_RS10455 or ACZ81_RS04785 or ACZ81_RS13790 or ACZ81_RS05380

4. 7-methyl-3-oxo-6-octenoyl-CoA:acetyl-CoA C-acyltransferase, EC 2.3.1.-, 2.3.1.16
   CoA + 7-Methyl-3-oxo-6-octenoyl-CoA <-> Acetyl-CoA + 5-Methylhex-4-enoyl-CoA  (cytosol_0)
   Genes: ACZ81_RS05380 or ACZ81_RS04785 or ACZ81_RS10455 or ACZ81_RS13790 or ACZ81_RS02645 or ACZ81_RS08280 or ACZ81_RS06155 or ACZ81_RS13925 or ACZ81_RS05590 or ACZ81_RS08655

5. rxn07872, EC 1.1.1.183
   NADP + Nerol <-> NADPH + H+ + Neral  (cytosol_0)
   Genes: ACZ81_RS07295

6. 3 hydroxy 3 4 methylpent 3 en 1 ylglutaryl CoA acetate lyase 7 methyl 3 oxooct 6 enoyl CoA forming, EC 4.1.3.26, 4.1.3.4
   3-Hydroxy-3-(4-methylpent-3-en-1-yl)glutaryl-CoA <-> Acetate + 7-Methyl-3-oxo-6-octenoyl-CoA  (cytosol_0)
   Genes: ACZ81_RS08250

7. rxn07876, EC 1.2.1.-
   H2O + NAD + (R)-(+)-Citronellal <-> NADH + 2 H+ + Citronellate  (cytosol_0)
   Genes: ACZ81_RS06525 or ACZ81_RS12305

8. rxn07885, EC 1.2.1.-
   H2O + NAD + (S)-(-)-Citronellal <-> NADH + 2 H+ + Citronellate  (cytosol_0)
   Genes: ACZ81_RS12305 or ACZ81_RS06525

9. geraniol:NADP+ oxidoreductase, EC 1.1.1.183
   NADP + Geraniol <-> NADPH + H+ + Geranial  (cytosol_0)
   Genes: ACZ81_RS07295

10. rxn07875, EC 1.2.1.-, 1.2.1.86
   H2O + NAD + Geranial <-> NADH + 2 H+ + Geranic acid  (cytosol_0)
   Genes: ACZ81_RS12305 or ACZ81_RS06525

Genes: ACZ81_RS14040, ACZ81_RS00075, ACZ81_RS02650, ACZ81_RS08710, ACZ81_RS12490, ACZ81_RS06160, ACZ81_RS07295, ACZ81_RS12305, ACZ81_RS06525, ACZ81_RS08655, ACZ81_RS05590, ACZ81_RS13925, ACZ81_RS08280, ACZ81_RS02645, ACZ81_RS06155, ACZ81_RS10455, ACZ81_RS04785, ACZ81_RS13790, ACZ81_RS05380, ACZ81_RS08250, ACZ81_RS08650